AGORA2 Pseudomonas aeruginosa CI27: Taurine and hypotaurine metabolism
Organism: Pseudomonas aeruginosa CI27
3 reactions and 4 genes.
Reactions are grouped by the subsystem they have in other AGORA2 strains.

1. 3-Sulfoalanine Carboxy-Lyase, EC 4.1.1.15, 4.1.1.29
   L-cysteate(1-) + H+ -> CO2 + Taurine  (cytoplasm)
   Genes: WP_003095365.1

2. L-arginine:taurine amidinotransferase
   L-arginine + Taurine <-> Ornithine + Taurocyamine  (cytoplasm)
   Genes: WP_003090868.1 or PACI27_RS11680

3. Hypotaurine:NAD+ Oxidoreductase
   H2O + Hypotaurine + NAD+ <-> H+ + NADH + Taurine  (cytoplasm)
   Genes: WP_003139698.1

Genes: WP_003095365.1, WP_003090868.1, PACI27_RS11680, WP_003139698.1